Path2Models BMID000000140499: Aflatoxin biosynthesis
Organism: Bacillus cereus (strain AH820)
1 reaction and 6 genes.
The model assigns no subsystems; reactions are grouped by the KEGG pathway of their KEGG reaction, so a group may be only a fragment of its pathway. Arrows are two-way because the pipeline did not curate directions.

1. Acetyl-CoA:carbon-dioxide ligase (ADP-forming) (MNXR358_i), EC 6.4.1.2
   H(+) + malonyl-CoA(5-) + ADP + phosphate <-> acetyl-CoA(4-) + ATP + bicarbonate  (intracellular)
   Genes: BCAH820_2561 or BCAH820_2562 or BCAH820_4204 or BCAH820_4205 or BCAH820_4715 or BCAH820_4716

Genes: BCAH820_2561, BCAH820_2562, BCAH820_4204, BCAH820_4205, BCAH820_4715, BCAH820_4716